m9-EX_glc_e7.44-EX_h2o2_e0.5-oxidative_stress_60minContext_Model (extrevaro/e-merlin): Histidine metabolism
Organism: Pseudomonas putida KT2440
18 reactions and 18 genes.
The model file names no subsystems; reactions are grouped by the subsystem or pathway that their identifiers have in BiGG, VMH, KEGG or MetaCyc, so a group may be only a fragment of its pathway.

reaction | equation | compartment | EC | gene rule | PMID
PRPPS: Phosphoribosylpyrophosphate synthetase | ATP C10H12N5O13P3 + Alpha-D-Ribose 5-phosphate <-> AMP C10H12N5O7P + H+ + 5-Phospho-alpha-D-ribose 1-diphosphate | cytosol | 2.7.6.1 | PP_0722 | -
ATPPRT: ATP phosphoribosyltransferase | ATP C10H12N5O13P3 + 5-Phospho-alpha-D-ribose 1-diphosphate -> Diphosphate + 1-(5-Phosphoribosyl)-ATP | cytosol | 2.4.2.17 | PP_0965 and PP_4890 | -
PRATPP: Phosphoribosyl-ATP pyrophosphatase | H2O + 1-(5-Phosphoribosyl)-ATP -> H+ + Diphosphate + 1-(5-Phosphoribosyl)-AMP | cytosol | 3.6.1.31 | PP_5015 | -
PRAMPC_copy1: Phosphoribosyl-AMP cyclohydrolase | H2O + 1-(5-Phosphoribosyl)-AMP -> 1-(5-Phosphoribosyl)-5-[(5-phosphoribosylamino)methylideneamino]imidazole-4-carboxamide | cytosol | 3.5.4.19 | PP_5014 | -
PRMICI_copy1: 1-(5-phosphoribosyl)-5-[(5-phosphoribosylamino)methylideneamino)imidazole-4-carboxamide isomerase | 1-(5-Phosphoribosyl)-5-[(5-phosphoribosylamino)methylideneamino]imidazole-4-carboxamide <-> 5-[(5-phospho-1-deoxyribulos-1-ylamino)methylideneamino]-1-(5-phosphoribosyl)imidazole-4-carboxamide | cytosol | 5.3.1.16 | PP_0292 | -
IG3PS: Imidazole-glycerol-3-phosphate synthase | L-Glutamine + 5-[(5-phospho-1-deoxyribulos-1-ylamino)methylideneamino]-1-(5-phosphoribosyl)imidazole-4-carboxamide -> 5-Amino-1-(5-Phospho-D-ribosyl)imidazole-4-carboxamide + D-erythro-1-(Imidazol-4-yl)glycerol 3-phosphate + L-Glutamate + H+ | cytosol | 2.4.2.-, 4.1.3.-, 4.3.2. | PP_0290 and PP_0293 | -
IGPDH: Imidazoleglycerol-phosphate dehydratase | D-erythro-1-(Imidazol-4-yl)glycerol 3-phosphate -> 3-(Imidazol-4-yl)-2-oxopropyl phosphate + H2O | cytosol | 4.2.1.19 | PP_0289 | -
HSTPT: Histidinol-phosphate transaminase | L-Glutamate + 3-(Imidazol-4-yl)-2-oxopropyl phosphate -> 2-Oxoglutarate + L-Histidinol phosphate | cytosol | 2.6.1.9 | PP_0967 | -
HISTP: Histidinol-phosphatase | H2O + L-Histidinol phosphate -> L-Histidinol + Phosphate | cytosol | 3.1.3.15 | PP_0059 | -
HISTD: Histidinol dehydrogenase | H2O + L-Histidinol + 2 NAD+ -> 3 H+ + L-Histidine + 2 NADH | cytosol | 1.1.1.23 | PP_0966 | -
HISDr: Histidase r | L-Histidine -> Ammonium + Urocanate C6H5N2O2 | cytosol | 4.3.1.3 | PP_5032 | -
URCN: Urocanase | H2O + Urocanate C6H5N2O2 -> 4-Imidazolone-5-propanoate | cytosol | 4.2.1.49 | PP_5033 | -
IZPN: Imidazolonepropionase | 4-Imidazolone-5-propanoate + H2O -> N-Formimidoyl-L-glutamate + H+ | cytosol | 3.5.2, 3.5.2.7 | PP_5030 | -
FORGLUIH2: N formimino L glutamate inimohydrolase | N-Formimidoyl-L-glutamate + H+ + H2O -> N-Formyl-L-glutamate + Ammonium | cytosol | - | PP_5036 | -
NFORGLUAH2: N Formyl L glutamate amidohydrolase | N-Formyl-L-glutamate + H2O -> Formate + L-Glutamate | cytosol | - | PP_5029 | -
HDH: Histidinol dehydrogenase, cytosol | H2O + L-Histidinol + 2 NAD+ -> 4 H+ + L-Histidine + 2 NADH | cytosol | 1.1.1.23 | PP_0966 | -
PRMICI_copy2: 1-(5-phosphoribosyl)-5-[(5-phosphoribosylamino)methylideneamino)imidazole-4-carboxamide isomerase | 1-(5-Phosphoribosyl)-5-[(5-phosphoribosylamino)methylideneamino]imidazole-4-carboxamide -> 5-[(5-phospho-1-deoxyribulos-1-ylamino)methylideneamino]-1-(5-phosphoribosyl)imidazole-4-carboxamide | cytosol | 5.3.1.16 | PP_0292 or PP_0293 | -
PRAMPC_copy2: Phosphoribosyl-AMP cyclohydrolase | H2O + 1-(5-Phosphoribosyl)-AMP -> 1-(5-Phosphoribosyl)-5-[(5-phosphoribosylamino)methylideneamino]imidazole-4-carboxamide | cytosol | 3.5.4.19 | PP_3320 or PP_5014 | -

Genes: PP_5036, PP_5032, PP_0966, PP_0059, PP_0967, PP_0290, PP_0293, PP_0289, PP_5030, PP_5029, PP_5014, PP_5015, PP_0292, PP_0722, PP_5033, PP_3320, PP_0965, PP_4890